One subsystem of Gut microbiome atlas model msp_1125, a genome-scale metabolic model of Eggerthella sp. CAG:368 (metagenomic species pangenome msp_1125): 9 reactions.
The model file names no subsystems; reactions are grouped by the subsystem or pathway that their identifiers have in BiGG, VMH, KEGG or MetaCyc, so a group may be only a fragment of its pathway.

1. UDP-N-acetylmuramoyl-L-alanyl-D-glutamyl-L-lysine:alanyl-D-alanine, EC 6.3.2.10
   ATP + Ala-Ala + UDP-N-acetylmuramoyl-L-alanyl-D-glutamyl-L-lysine -> ADP + Phosphate + H+ + UDP-N-acetylmuramoyl-L-alanyl-D-glutamyl-L-lysyl-D-alanyl-D-alanine  (cytosol)

2. UDP-N-acetylmuramoyl-L-alanyl-D-glutamyl-L-lysine:alanyl-D-alanine, EC 6.3.2.10
   ATP + Ala-Ala + UDP-N-acetylmuramoyl-L-alanyl-gamma-D-glutamyl-L-lysine -> ADP + Phosphate + H+ + UDPMurAc(oyl-L-Ala-D-gamma-Glu-L-Lys-D-Ala-D-Ala)  (cytosol)

3. UDPMurAc(oyl-L-Ala-D-gamma-Glu-L-Lys-D-Ala-D-Ala):undecaprenyl-, EC 2.7.8.13
   Undecaprenylphosphate + UDPMurAc(oyl-L-Ala-D-gamma-Glu-L-Lys-D-Ala-D-Ala) <-> UMP + MurAc(oyl-L-Ala-D-gamma-Glu-L-Lys-D-Ala-D-Ala)-diphospho- undecaprenol  (cytosol)

4. UDPMurAc(oyl-L-Ala-D-gamma-Glu-L-Lys-D-Ala-D-Ala):undecaprenyl-, EC 2.7.8.13
   Undecaprenylphosphate + UDP-N-acetylmuramoyl-L-alanyl-D-glutamyl-6-carboxy-L-lysyl-D-alanyl- D-alanine <-> UMP + Undecaprenyl-diphospho-N-acetylmuramoyl-L-alanyl-D-glutamyl-meso-2-6-diaminopimeloyl-D-alanyl-D-alanine  (cytosol)

5. UDP-N-acetylglucosamine-N-acetylmuramyl-(pentapeptide)pyrophosphoryl-undecaprenol N-acetylglucosamine transferase, EC 2.4.1.227
   UDP-N-acetylglucosamine + Undecaprenyl-diphospho-N-acetylmuramoyl-L-alanyl-D-glutamyl-meso-2-6-diaminopimeloyl-D-alanyl-D-alanine <-> UDP + Undecaprenyl-diphospho-N-acetylmuramoyl--N-acetylglucosamine-L-ala-D-glu-meso-2-6-diaminopimeloyl-D-ala-D-ala  (cytosol)

6. UDP-N-acetylglucosamine-N-acetylmuramyl-(pentapeptide)pyrophosphoryl-undecaprenol N-acetylglucosamine transferase, EC 2.4.1.227
   UDP-N-acetylglucosamine + MurAc(oyl-L-Ala-D-gamma-Glu-L-Lys-D-Ala-D-Ala)-diphospho- undecaprenol <-> UDP + Undecaprenyl-diphospho-N-acetylmuramoyl-(N-acetylglucosamine)-L-alanyl-gamma-D-glutamyl-L-lysyl-D-alanyl-D-alanine  (cytosol)

7. Undecaprenyl-diphospho-N-acetylmuramoyl-(N-acetylglucosamine)-, EC 6.3.1.2
   ATP + NH3 + Undecaprenyl-diphospho-N-acetylmuramoyl-(N-acetylglucosamine)-L-alanyl-gamma-D-glutamyl-L-lysyl-D-alanyl-D-alanine -> ADP + Phosphate + H+ + Undecaprenyl-diphospho-N-acetylmuramoyl-(N-acetylglucosamine)-L-alanyl-D-isoglutaminyl-L-lysyl-D-alanyl-D-alanine  (cytosol)

8. ATP:undecaprenol phosphotransferase, EC 2.7.1.66
   ATP + Undecaprenol -> ADP + Undecaprenylphosphate  (cytosol)

9. Undecaprenyl-diphosphate phosphohydrolase, EC 3.6.1.27
   H2O + Bactoprenyl diphosphate -> Phosphate + H+ + Undecaprenylphosphate  (cytosol)

Subsystem: Peptidoglycan biosynthesis